reduced_model_S14 (LewisLabUCSD/iCHO3K): INOSITOL PHOSPHATE METABOLISM
Organism: an organism or community that the file does not name
47 reactions and 99 genes.

reaction | equation | compartment | EC | gene rule | PMID
HMR_6584: Phosphatidylinositol-3, 4, 5-Trisphosphate 3-Phosphatase | h2o + 1-phosphatidyl-1d-myo-inositol 5-phosphate(3-) → phosphate + 1-phosphatidyl-1d-myo-inositol(1-) | Golgi apparatus | - | LOC100753123 or Pten | -
HMR_7185: Phosphatidylinositol N-Acetylglucosaminyltransferase | udp-n-acetyl-d-glucosamine + 1-phosphatidyl-1d-myo-inositol(1-) → H+ + udp c9h11n2o12p2 + 6-(n-acetyl-alpha-d-glucosaminyl)-1-phosphatidyl-1d-myo-inositol(1-) | endoplasmic reticulum | - | Pigq or Pigh or Pigc or Pyurf or Piga or LOC100769454 or Pigy | -
HMR_7186: N-Acetylglucosaminylphosphatidylinositol Deacetylase | h2o + 6-(n-acetyl-alpha-d-glucosaminyl)-1-phosphatidyl-1d-myo-inositol(1-) → acetate + 6-(alpha-d-glucosaminyl)-1-phosphatidyl-1d-myo-inositol | endoplasmic reticulum | - | Pigl | -
HMR_7187 | palmitoyl-coa (n-c16:0coa) + 6-(alpha-d-glucosaminyl)-1-phosphatidyl-1d-myo-inositol → CoA + glucosaminyl-acylphosphatidylinositol | endoplasmic reticulum | - | Pigw | -
MI1PS: Myo-Inositol-1-Phosphate Synthase | d-glucose 6-phosphate → 1d-myo-inositol 1-phosphate(2-) | cytosol | 5.5.1.4 | Isyna1 | -
MI1PP: myo-inositol 1-phosphatase | h2o + 1d-myo-inositol 1-phosphate(2-) → phosphate + myo-inositol | cytosol | 3.1.3.25 | Impa1 or Impa2 or Mtmr1 or Mtmr2 | -
MI3PS: 1D-Myo-Inositol-3-Phosphate Lyase (Isomerizing) | d-glucose 6-phosphate → 1d-myo-inositol 3-phosphate(2-) | cytosol | 5.5.1.4 | Isyna1 | -
MI3PP: myo-inositol 3-phosphatase | h2o + 1d-myo-inositol 3-phosphate(2-) → phosphate + myo-inositol | cytosol | 3.1.3.25 | Impa1 or Impa2 | -
PI3P3Pn: phosphatidylinositol-3-phosphate 3-phosphatase, nuclear | h2o + 1-phosphatidyl-1d-myo-inositol 3-phosphate(3-) → phosphate + 1-phosphatidyl-1d-myo-inositol(1-) | nucleus | - | Pten | -
PIK5n: phosphatidylinositol 5-kinase, nuclear | atp c10h12n5o13p3 + 1-phosphatidyl-1d-myo-inositol(1-) → H+ + adp c10h12n5o10p2 + 1-phosphatidyl-1d-myo-inositol 5-phosphate(3-) | nucleus | - | Pip5k1a or Pip5k1c or LOC100750926 | -
HMR_6545: HMR 6545 | h2o + 1-phosphatidyl-1d-myo-inositol 3,5-bisphosphate(5-) → phosphate + 1-phosphatidyl-1d-myo-inositol 3-phosphate(3-) | cytosol | - | Mtmr7 or Phpt1 or Mtmr1 or Mtmr2 or Tns2 or Nt5dc3 or Fig4 or Plppr5 or Nt5c or Sgpp1 or Ctdspl2 or Ptprq or Mtmr6 or Dusp11 or Ptpdc1 or Plpp7 or Sgpp2 or Mtmr14 or Inppl1 or Pmpca or Inpp5f or Nt5m or Plpp6 or Sacm1l or LOC100758361 | -
PI3P4K: phosphatidylinositol 3-phosphate 4-kinase | atp c10h12n5o13p3 + 1-phosphatidyl-1d-myo-inositol 3-phosphate(3-) → H+ + adp c10h12n5o10p2 + 1-phosphatidyl-1d-myo-inositol 3,4-bisphosphate(5-) | cytosol | - | LOC100750926 or Pip5k1a or Pip5k1c or Pip4k2b or Pip4k2a | -
PI34P3P: Phosphatidylinositol-3, 4, 5-Trisphosphate 3-Phosphatase | h2o + 1-phosphatidyl-1d-myo-inositol 3,4-bisphosphate(5-) → phosphate + 1-phosphatidyl-1d-myo-inositol 4-phosphate(3-) | cytosol | 3.1.3.64, 3.1.3.67 | Pten or LOC100753123 | -
PI4PLC: phosphatidylinositol 4-phosphate phospholipase C | h2o + 1-phosphatidyl-1d-myo-inositol 4-phosphate(3-) → H+ + Diacylglycerol + 1d-myo-inositol 1,4-bisphosphate | cytosol | - | Plcz1 or Plcd3 or Plcxd2 or Plcd1 or Plce1 or Plcg2 or Plcb4 or Plcb1 or Plcb3 or Plcg1 or Plcl1 or Plcb2 or Plch2 or Plch1 or Plcd4 | -
MI14PP: inositol-1,4-bisphosphate 1-phosphatase | h2o + 1d-myo-inositol 1,4-bisphosphate → phosphate + 1d-myo-inositol 4-phosphate(2-) | cytosol | 3.1.3.57 | LOC100755639 or Inpp1 | -
MI4PP: myo-inositol 4-phosphatase | h2o + 1d-myo-inositol 4-phosphate(2-) → phosphate + myo-inositol | cytosol | 3.1.3.25 | Impa1 or Impa2 | -
PI34P5K: phosphatidylinositol 3,4-bisphosphate 5-kinase | atp c10h12n5o13p3 + 1-phosphatidyl-1d-myo-inositol 3,4-bisphosphate(5-) → H+ + adp c10h12n5o10p2 + 1-phosphatidyl-1d-myo-inositol 3,4,5-trisphosphate(7-) | cytosol | - | LOC100750926 or Pip5k1a or Pip5k1c | -
HMR_6558: Phosphatidylinositol-3, 4, 5-Trisphosphate 3-Phosphatase | h2o + 1-phosphatidyl-1d-myo-inositol 3,4,5-trisphosphate(7-) → phosphate + 1-phosphatidyl-1d-myo-inositol 3,5-bisphosphate(5-) | cytosol | - | LOC100753123 or Pten | -
HMR_6595: 1-Phosphatidylinositol-4-Phosphate 5-Kinase | atp c10h12n5o13p3 + 1-phosphatidyl-1d-myo-inositol 3,5-bisphosphate(5-) → H+ + adp c10h12n5o10p2 + 1-phosphatidyl-1d-myo-inositol 3,4,5-trisphosphate(7-) | cytosol | - | LOC100750926 or Pip5k1a or Pip5kl1 or Pip5k1c | -
PI345P3P: phosphatidylinositol-3,4,5-trisphosphate 3-phosphatase | h2o + 1-phosphatidyl-1d-myo-inositol 3,4,5-trisphosphate(7-) → phosphate + phosphatidylinositol 4,5-bisphosphate | cytosol | - | Pten or LOC100753123 | -
PI45P4P: phosphatidylinositol-4,5-bisphosphate 4-phosphatase | h2o + phosphatidylinositol 4,5-bisphosphate → phosphate + 1-phosphatidyl-1d-myo-inositol 5-phosphate(3-) | cytosol | - | Pip4p1 or Pip4p2 | -
HMR_6583: Phosphatidylinositol-3, 4, 5-Trisphosphate 3-Phosphatase | h2o + 1-phosphatidyl-1d-myo-inositol 5-phosphate(3-) → phosphate + 1-phosphatidyl-1d-myo-inositol(1-) | cytosol | - | LOC100753123 or Pten | -
PIK5: phosphatidylinositol 5-kinase | atp c10h12n5o13p3 + 1-phosphatidyl-1d-myo-inositol(1-) → H+ + adp c10h12n5o10p2 + 1-phosphatidyl-1d-myo-inositol 5-phosphate(3-) | cytosol | - | Pip5k1a or Pip5k1c or LOC100750926 | -
PI5P3K: phosphatidylinositol-5-phosphate 3-kinase | atp c10h12n5o13p3 + 1-phosphatidyl-1d-myo-inositol 5-phosphate(3-) → H+ + adp c10h12n5o10p2 + 1-phosphatidyl-1d-myo-inositol 3,5-bisphosphate(5-) | cytosol | - | (Pik3r1 and Pik3cb) or (Pik3r5 and Pik3cg) or (Pik3r1 and Pik3ca) or Pik3c2b or Pik3c2a or (Pik3cd and Pik3r2) or (Pik3r2 and Pik3cb) or Pik3c2g or (Pik3ca and LOC100774067) or Pik3cg or (Pik3cb and LOC100774067) or (Pik3cd and Pik3r1) or (Pik3r2 and Pik3ca) or Pik3c3 or (Pik3cd and LOC100774067) | -
PI5P4K: phosphatidylinositol-5-phosphate 4-kinase | atp c10h12n5o13p3 + 1-phosphatidyl-1d-myo-inositol 5-phosphate(3-) → H+ + adp c10h12n5o10p2 + phosphatidylinositol 4,5-bisphosphate | cytosol | - | Pip4k2c or Pip4k2a or Pip4k2b | -
PI45PLC: phosphatidylinositol 4,5-bisphosphate phospholipase C | h2o + phosphatidylinositol 4,5-bisphosphate → H+ + Diacylglycerol + 1d myo inositol 1 4 5 trisphosphate c6h9o15p3 | cytosol | - | Plcz1 or Plcd3 or Plcxd2 or Plch1 or Plce1 or Plcg2 or Plcb4 or Plcb1 or Plcb3 or Plcg1 or Plcl1 or Plcd4 or Plcb2 or Plch2 or Plcd1 | -
MI145PK: inositol-1,4,5-trisphosphate 3-kinase | atp c10h12n5o13p3 + 1d myo inositol 1 4 5 trisphosphate c6h9o15p3 → H+ + adp c10h12n5o10p2 + 1d myo inositol 1 3 4 5 tetrakisphosphate c6h8o18p4 | cytosol | - | Itpka or Itpkc or Itpkb | -
HMR_6564: D-Myo-Inositol 1, 3, 4, 5-Tetrakisphosphate 3-Phosphohydrolase | h2o + 1d myo inositol 1 3 4 5 tetrakisphosphate c6h8o18p4 → phosphate + 1d myo inositol 1 4 5 trisphosphate c6h9o15p3 | cytosol | - | Minpp1 | -
MI145PP: inositol-1,4,5-trisphosphate 5-phosphatase | h2o + 1d myo inositol 1 4 5 trisphosphate c6h9o15p3 → phosphate + 1d-myo-inositol 1,4-bisphosphate | cytosol | - | Inpp5d or Synj1 or Inppl1 or Inpp5j or Synj1 or Inpp5j or Inpp5b or Inpp5e or Inpp5a | -
MI1345PP: inositol-1,3,4,5-trisphosphate 5-phosphatase | h2o + 1d myo inositol 1 3 4 5 tetrakisphosphate c6h8o18p4 → phosphate + 1d-myo-inositol 1,3,4-trisphosphate | cytosol | - | Inpp5d or Synj1 or Inppl1 or Inpp5j or Synj1 or Inpp5j or Inpp5b or Inpp5e or Inpp5a | -
HMR_6566: ATP:1D-Myo-Inositol-1, 3, 4-Trisphosphate 5-Phosphotransferase | atp c10h12n5o13p3 + 1d-myo-inositol 1,3,4-trisphosphate → H+ + adp c10h12n5o10p2 + 1d myo inositol 1 3 4 5 tetrakisphosphate c6h8o18p4 | cytosol | - | Itpk1 | -
PIPLC: phosphatidylinositol phospholipase C | h2o + 1-phosphatidyl-1d-myo-inositol(1-) → H+ + Diacylglycerol + 1d-myo-inositol 1-phosphate(2-) | cytosol | - | Plcb1 or Plcg2 or Plch1 or Plcd3 or Plcz1 or Plcd4 or Plch2 or Plcg1 or Plce1 or Plcxd2 or Plcb4 or Plcb3 or Plcl1 or Plcb2 or Plcd1 | -
PI345P5P: phosphatidylinositol-3,4,5-trisphosphate 5-phosphatase | h2o + 1-phosphatidyl-1d-myo-inositol 3,4,5-trisphosphate(7-) → phosphate + 1-phosphatidyl-1d-myo-inositol 3,4-bisphosphate(5-) | cytosol | - | Inpp5b or Inpp5j or Inpp5d or Inppl1 or Synj2 or Inpp5e or Synj1 or Inpp5j or Synj1 or Inpp5a | -
PI3P5K: phosphatidylinositol 3-phosphate 5-kinase | atp c10h12n5o13p3 + 1-phosphatidyl-1d-myo-inositol 3-phosphate(3-) → H+ + adp c10h12n5o10p2 + 1-phosphatidyl-1d-myo-inositol 3,5-bisphosphate(5-) | cytosol | - | LOC100750926 or Pip5k1c or Pip5k1a or Pikfyve | -
HMR_7652: ATP:1D-Myo-Inositol-Hexakisphosphate 5-Phosphotransferase | atp c10h12n5o13p3 + Phytic acid → H+ + adp c10h12n5o10p2 + 5 diphosphoinositol pentakisphosphate c6h6o27p7 | cytosol | - | Ip6k2 or Ppip5k2 or Ip6k3 or Ppip5k1 or Ip6k1 | -
HMR_7656: ATP:1D-Myo-Inositol-5-Diphosphate-Pentakisphosphate Phosphotransferase | atp c10h12n5o13p3 + h2o + 5 diphosphoinositol pentakisphosphate c6h6o27p7 → diphosphate + adp c10h12n5o10p2 + Phytic acid | cytosol | - | Ppip5k2 or Ppip5k1 | -
MI123456PP: inositol-1,2,3,4,5,6-hexaphosphate 2-phosphatase | h2o + Phytic acid → H+ + phosphate + myo-inositol 1,3,4,5,6-pentakisphosphate(10-) | cytosol | - | Minpp1 | -
MI13456PK: inositol-1,3,4,5,6-pentakisphosphate 2-kinase | atp c10h12n5o13p3 + myo-inositol 1,3,4,5,6-pentakisphosphate(10-) → adp c10h12n5o10p2 + Phytic acid | cytosol | - | Ippk | -
PMI1346PH: diphosphoinositol-1,3,4,6-tetrakisphosphate diphosphohydrolase | h2o + Phytic acid → H+ + phosphate + myo-inositol 1,3,4,5,6-pentakisphosphate(10-) | cytosol | - | Ip6k3 or Ip6k1 or LOC100758392 or Nudt4 or LOC103158569 | -
PMI12346PH: 5-diphosphoinositol-1,2,3,4,6-pentakisphosphate diphosphohydrolase | h2o + 5 diphosphoinositol pentakisphosphate c6h6o27p7 → phosphate + Phytic acid | cytosol | 3.6.1.52 | LOC100758392 or Nudt4 or LOC103158569 or Ip6k3 or Ip6k1 | -
MINOHPKn: inositol hexakisphosphate kinase, nuclear | atp c10h12n5o13p3 + Phytic acid → H+ + adp c10h12n5o10p2 + 5 diphosphoinositol pentakisphosphate c6h6o27p7 | nucleus | 2.7.4.21 | Ip6k2 or Ip6k3 or Ip6k1 | -
PMI12346PHn: 5-diphosphoinositol-1,2,3,4,6-pentakisphosphate diphosphohydrolase, nuclear | h2o + 5 diphosphoinositol pentakisphosphate c6h6o27p7 → phosphate + Phytic acid | nucleus | 3.6.1.52 | Ip6k2 or Ip6k1 or Ip6k3 or Nudt4 or LOC100758392 or LOC103158569 | -
PMI1346PHn: diphosphoinositol-1,3,4,6-tetrakisphosphate diphosphohydrolase, nucleus | h2o + Phytic acid → H+ + phosphate + myo-inositol 1,3,4,5,6-pentakisphosphate(10-) | nucleus | - | Ip6k3 or Ip6k2 or Ip6k1 or LOC100758392 or LOC103158569 | -
PI345P3Pn: phosphatidylinositol-3,4,5-trisphosphate 3-phosphatase, nuclear | h2o + 1-phosphatidyl-1d-myo-inositol 3,4,5-trisphosphate(7-) → phosphate + phosphatidylinositol 4,5-bisphosphate | nucleus | - | Pten | -
PI45P3Kn: phosphatidylinositol 4,5-bisphosphate 3-kinase, nuclear | atp c10h12n5o13p3 + phosphatidylinositol 4,5-bisphosphate → H+ + adp c10h12n5o10p2 + 1-phosphatidyl-1d-myo-inositol 3,4,5-trisphosphate(7-) | nucleus | - | - | -
PI34P3Pn: phosphatidylinositol-3,4-bisphosphate 3-phosphatase, nuclear | h2o + 1-phosphatidyl-1d-myo-inositol 3,4-bisphosphate(5-) → phosphate + 1-phosphatidyl-1d-myo-inositol 4-phosphate(3-) | nucleus | - | Pten | -
PI4P3Kn: phosphatidylinositol 4-phosphate 3-kinase, nuclear | atp c10h12n5o13p3 + 1-phosphatidyl-1d-myo-inositol 4-phosphate(3-) → H+ + adp c10h12n5o10p2 + 1-phosphatidyl-1d-myo-inositol 3,4-bisphosphate(5-) | nucleus | - | - | -